AGORA2 Eubacterium rectale ERR1203958: Galactose metabolism
Organism: Eubacterium rectale ERR1203958
5 reactions and 9 genes.

1. b-galactosidase, EC 3.2.1.23
   H2O + Lactose → D-Galactose + D-glucose  (cytosol)
   Genes: ERR1203958.contigs.RAST.CDS.2963 or (ERR1203958.contigs.RAST.CDS.2948 or ERR1203958.contigs.RAST.CDS.310 or ERR1203958.contigs.RAST.CDS.3099 or ERR1203958.contigs.RAST.CDS.3143) or ERR1203958.contigs.RAST.CDS.2962

2. Galactokinase, EC 2.7.1.6
   ATP + D-Galactose → ADP + D-galactopyranose 1-phosphate + H+  (cytosol)
   Genes: ERR1203958.contigs.RAST.CDS.3097

3. Galactose-1-Phosphate Uridylyltransferase, EC 2.7.7.10, 2.7.7.64
   D-galactopyranose 1-phosphate + H+ + UTP ⇌ Diphosphate + UDP-D-galactose(2-)  (cytosol)
   Genes: ERR1203958.contigs.RAST.CDS.3096

4. UDPglucose 4-Epimerase, EC 5.1.3.2
   UDPglucose ⇌ UDP-D-galactose(2-)  (cytosol)
   Genes: ERR1203958.contigs.RAST.CDS.2885

5. UDPglucose-Hexose-1-Phosphate Uridylyltransferase, EC 2.7.7.12
   D-galactopyranose 1-phosphate + UDPglucose ⇌ D-Glucose 1-phosphate + UDP-D-galactose(2-)  (cytosol)